A KEGG organism pathway
Organism: Legionella pneumophila subsp. pneumophila Thunder Bay (Prokaryotes > Bacteria > other Gammaproteobacteria > Legionella)
Genes are placed on KEGG's reference pathway by orthology. The organism may not use every step.

Reactions:
L-Alanine => L-Alanyl-tRNA. ATP + L-Alanine + tRNA(Ala) <=> AMP + Diphosphate + L-Alanyl-tRNA (R03038, EC 6.1.1.7). Catalysed by alanyl-tRNA synthetase: alaS1 (LP6_1777).
L-Arginine => L-Arginyl-tRNA(Arg). ATP + L-Arginine + tRNA(Arg) <=> AMP + Diphosphate + L-Arginyl-tRNA(Arg) (R03646, EC 6.1.1.19). Catalysed by arginyl-tRNA synthetase: argS (LP6_2011).
L-Asparagine => L-Asparaginyl-tRNA(Asn). ATP + L-Asparagine + tRNA(Asn) <=> AMP + Diphosphate + L-Asparaginyl-tRNA(Asn) (R03648, EC 6.1.1.22). Catalysed by asparaginyl-tRNA synthetase: LP6_2311.
L-Asparaginyl-tRNA(Asn) => L-Aspartyl-tRNA(Asn). L-Asparaginyl-tRNA(Asn) + L-Glutamate + Orthophosphate + ADP <=> L-Aspartyl-tRNA(Asn) + L-Glutamine + ATP + H2O (R04212, EC 6.3.5.6). Catalysed by aspartyl-tRNA(Asn)/glutamyl-tRNA(Gln) amidotransferase subunit A: gatA (LP6_1713); aspartyl-tRNA(Asn)/glutamyl-tRNA(Gln) amidotransferase subunit B: gatB (LP6_1714); aspartyl-tRNA(Asn)/glutamyl-tRNA(Gln) amidotransferase subunit C: gatC (LP6_1712).
L-Cysteine => L-Cysteinyl-tRNA(Cys). ATP + L-Cysteine + tRNA(Cys) <=> AMP + Diphosphate + L-Cysteinyl-tRNA(Cys) (R03650, EC 6.1.1.16). Catalysed by cysteinyl-tRNA synthetase: cysS (LP6_1292).
L-Glutamine => Glutaminyl-tRNA. ATP + L-Glutamine + tRNA(Gln) <=> AMP + Diphosphate + Glutaminyl-tRNA (R03652, EC 6.1.1.18). Catalysed by glutaminyl-tRNA synthetase: glnS (LP6_1291).
Glutaminyl-tRNA => L-Glutamyl-tRNA(Gln). Glutaminyl-tRNA + L-Glutamate + Orthophosphate + ADP <=> L-Glutamyl-tRNA(Gln) + L-Glutamine + ATP + H2O (R03905, EC 6.3.5.7). Catalysed by aspartyl-tRNA(Asn)/glutamyl-tRNA(Gln) amidotransferase subunit A: gatA; aspartyl-tRNA(Asn)/glutamyl-tRNA(Gln) amidotransferase subunit B: gatB; aspartyl-tRNA(Asn)/glutamyl-tRNA(Gln) amidotransferase subunit C: gatC.
Glycine => Glycyl-tRNA(Gly). ATP + Glycine + tRNA(Gly) <=> AMP + Diphosphate + Glycyl-tRNA(Gly) (R03654, EC 6.1.1.14). Catalysed by glycyl-tRNA synthetase alpha chain: glyQ (LP6_1819); glycyl-tRNA synthetase beta chain: glyS (LP6_1818).
L-Histidine => L-Histidyl-tRNA(His). ATP + L-Histidine + tRNA(His) <=> AMP + Diphosphate + L-Histidyl-tRNA(His) (R03655, EC 6.1.1.21). Catalysed by histidyl-tRNA synthetase: hisS (LP6_1522).
L-Isoleucine => L-Isoleucyl-tRNA(Ile). ATP + L-Isoleucine + tRNA(Ile) <=> AMP + Diphosphate + L-Isoleucyl-tRNA(Ile) (R03656, EC 6.1.1.5). Catalysed by isoleucyl-tRNA synthetase: ileS (LP6_0925).
L-Leucine => L-Leucyl-tRNA. ATP + L-Leucine + tRNA(Leu) <=> AMP + Diphosphate + L-Leucyl-tRNA (R03657, EC 6.1.1.4). Catalysed by leucyl-tRNA synthetase: leuS (LP6_1329).
L-Lysine => L-Lysyl-tRNA. ATP + L-Lysine + tRNA(Lys) <=> AMP + Diphosphate + L-Lysyl-tRNA (R03658, EC 6.1.1.6). Catalysed by lysyl-tRNA synthetase, class II: lysU (LP6_1754).
L-Methionine => L-Methionyl-tRNA. ATP + L-Methionine + tRNA(Met) <=> AMP + Diphosphate + L-Methionyl-tRNA (R03659, EC 6.1.1.10). Catalysed by methionyl-tRNA synthetase: metG (LP6_2912).
L-Methionyl-tRNA + 10-Formyltetrahydrofolate <=> Tetrahydrofolate + N-Formylmethionyl-tRNA (R03940, EC 2.1.2.9). Catalysed by methionyl-tRNA formyltransferase: fmt (LP6_2625).
L-Phenylalanine => L-Phenylalanyl-tRNA(Phe). ATP + L-Phenylalanine + tRNA(Phe) <=> AMP + Diphosphate + L-Phenylalanyl-tRNA(Phe) (R03660, EC 6.1.1.20). Catalysed by phenylalanyl-tRNA synthetase alpha chain: pheS (LP6_2744); phenylalanyl-tRNA synthetase beta chain: pheT (LP6_2743).
L-Proline => L-Prolyl-tRNA(Pro). ATP + L-Proline + tRNA(Pro) <=> AMP + Diphosphate + L-Prolyl-tRNA(Pro) (R03661, EC 6.1.1.15). Catalysed by prolyl-tRNA synthetase: proS (LP6_0677).
L-Serine => L-Seryl-tRNA(Ser). ATP + L-Serine + tRNA(Ser) <=> AMP + Diphosphate + L-Seryl-tRNA(Ser) (R03662, EC 6.1.1.11). Catalysed by seryl-tRNA synthetase: serS (LP6_0504).
L-Threonine => L-Threonyl-tRNA(Thr). ATP + L-Threonine + tRNA(Thr) <=> AMP + Diphosphate + L-Threonyl-tRNA(Thr) (R03663, EC 6.1.1.3). Catalysed by threonyl-tRNA synthetase: thrS (LP6_2748).
L-Tryptophan => L-Tryptophanyl-tRNA(Trp). ATP + L-Tryptophan + tRNA(Trp) <=> AMP + Diphosphate + L-Tryptophanyl-tRNA(Trp) (R03664, EC 6.1.1.2). Catalysed by tryptophanyl-tRNA synthetase: trpS (LP6_1425).
L-Valine => L-Valyl-tRNA(Val). ATP + L-Valine + tRNA(Val) <=> AMP + Diphosphate + L-Valyl-tRNA(Val) (R03665, EC 6.1.1.9). Catalysed by valyl-tRNA synthetase: valS (LP6_0701).
L-Aspartate => L-Aspartyl-tRNA(Asp). tRNA(Asp) + L-Aspartate + ATP <=> L-Aspartyl-tRNA(Asp) + Diphosphate + AMP (R05577, EC 6.1.1.12). Catalysed by aspartyl-tRNA synthetase: aspS (LP6_1458).
L-Glutamate => L-Glutamyl-tRNA(Glu). tRNA(Glu) + L-Glutamate + ATP <=> L-Glutamyl-tRNA(Glu) + Diphosphate + AMP (R05578, EC 6.1.1.17). Catalysed by glutamyl-tRNA synthetase: gltX (LP6_1890).
L-Serine => L-Seryl-tRNA(Sec). ATP + L-Serine + tRNA(Sec) <=> AMP + Diphosphate + L-Seryl-tRNA(Sec) (R08218, EC 6.1.1.11). Catalysed by seryl-tRNA synthetase: serS.

Other genes on the map:
trnaA (LP6_1859): tRNA-Ala [K14218]
trnaA (LP6_2781): tRNA-Ala [K14218]
trnaR (LP6_1255): tRNA-Arg [K14219]
trnaR (LP6_2036): tRNA-Arg [K14219]
trnaR (LP6_1579): tRNA-Arg [K14219]
trnaR (LP6_1844): tRNA-Arg [K14219]
trnaN (LP6_0075): tRNA-Asn [K14220]
trnaD (LP6_1835): tRNA-Asp [K14221]
trnaC (LP6_2319): tRNA-Cys [K14222]
trnaQ (LP6_0537): tRNA-Gln [K14223]
trnaE (LP6_1857): tRNA-Glu [K14224]
trnaE (LP6_1858): tRNA-Glu [K14224]
trnaG (LP6_0546): tRNA-Gly [K14225]
trnaG (LP6_2320): tRNA-Gly [K14225]
trnaH (LP6_1843): tRNA-His [K14226]
trnaL (LP6_2205): tRNA-Leu [K14228]
trnaL (LP6_2318): tRNA-Leu [K14228]
trnaL (LP6_3012): tRNA-Leu [K14228]
trnaL (LP6_1842): tRNA-Leu [K14228]
trnaL (LP6_2819): tRNA-Leu [K14228]
trnaK (LP6_0788): tRNA-Lys [K14229]
trnaK (LP6_2034): tRNA-Lys [K14229]
trnaK (LP6_2035): tRNA-Lys [K14229]
trnaM (LP6_2804): tRNA-Met [K14230]
trnaM (LP6_2391): tRNA-Met [K14230]
trnaM (LP6_1311): tRNA-Met [K14230]
trnaF (LP6_1911): tRNA-Phe [K14231]
trnaP (LP6_1845): tRNA-Pro [K14232]
trnaP (LP6_0517): tRNA-Pro [K14232]
trnaP (LP6_2607): tRNA-Pro [K14232]
trnaS (LP6_0871): tRNA-Ser [K14233]
trnaS (LP6_1167): tRNA-Ser [K14233]
trnaS (LP6_1578): tRNA-Ser [K14233]
trnaT (LP6_0960): tRNA-Thr [K14234]
trnaW (LP6_0307): tRNA-Trp [K14235]
trnaV (LP6_1836): tRNA-Val [K14237]
trnaV (LP6_2749): tRNA-Val [K14237]

This pathway is Aminoacyl-tRNA biosynthesis - Legionella pneumophila subsp. pneumophila Thunder Bay.
KEGG pathway lpm00970
Class: Genetic Information Processing > Translation
